Pathway: Riboflavin metabolism - Streptococcus pneumoniae ST556 (serotype 19F)
KEGG pathway snd00740
Organism: Streptococcus pneumoniae ST556 (serotype 19F) (Prokaryotes > Bacteria > Bacilli > Streptococcus)
Projected from a reference pathway through KEGG orthologs, so not all of it need apply to this organism.
Class: Metabolism > Metabolism of cofactors and vitamins

Riboflavin biosynthesis, plants and bacteria, GTP => riboflavin/FMN/FAD (module M00125, complete in this genome)
1. GTP => 2,5-Diamino-6-(5-phospho-D-ribosylamino)pyrimidin-4(3H)-one. GTP + 4 H2O <=> Formate + 2,5-Diamino-6-(5-phospho-D-ribosylamino)pyrimidin-4(3H)-one + 2 Orthophosphate (R00425, EC 3.5.4.25). Catalysed by 3,4-dihydroxy 2-butanone 4-phosphate synthase / GTP cyclohydrolase II: MYY_0249.
2. 2,5-Diamino-6-(5-phospho-D-ribosylamino)pyrimidin-4(3H)-one => 5-Amino-6-(5'-phosphoribosylamino)uracil. 2,5-Diamino-6-(5-phospho-D-ribosylamino)pyrimidin-4(3H)-one + H2O <=> 5-Amino-6-(5'-phosphoribosylamino)uracil + Ammonia (R03459, EC 3.5.4.26). Catalysed by diaminohydroxyphosphoribosylaminopyrimidine deaminase / 5-amino-6-(5-phosphoribosylamino)uracil reductase: MYY_0251.
3. 5-Amino-6-(5'-phosphoribosylamino)uracil => 5-Amino-6-(5'-phospho-D-ribitylamino)uracil. 5-Amino-6-(5'-phospho-D-ribitylamino)uracil + NADP+ <=> 5-Amino-6-(5'-phosphoribosylamino)uracil + NADPH + H+ (R03458, EC 1.1.1.193). Catalysed by diaminohydroxyphosphoribosylaminopyrimidine deaminase / 5-amino-6-(5-phosphoribosylamino)uracil reductase: MYY_0251.
4. 5-Amino-6-(5'-phospho-D-ribitylamino)uracil => 5-Amino-6-(1-D-ribitylamino)uracil. 5-Amino-6-(5'-phospho-D-ribitylamino)uracil + H2O <=> 5-Amino-6-(1-D-ribitylamino)uracil + Orthophosphate (R07280, EC 3.1.3.104). Catalysed by 5-amino-6-(5-phospho-D-ribitylamino)uracil phosphatase: MYY_0365.
5. New starting compound: D-Ribulose 5-phosphate => L-3,4-Dihydroxybutan-2-one 4-phosphate. D-Ribulose 5-phosphate <=> L-3,4-Dihydroxybutan-2-one 4-phosphate + Formate (R07281, EC 4.1.99.12). Catalysed by 3,4-dihydroxy 2-butanone 4-phosphate synthase / GTP cyclohydrolase II: MYY_0249.
6. 5-Amino-6-(1-D-ribitylamino)uracil + L-3,4-Dihydroxybutan-2-one 4-phosphate => 6,7-Dimethyl-8-(D-ribityl)lumazine. 5-Amino-6-(1-D-ribitylamino)uracil + L-3,4-Dihydroxybutan-2-one 4-phosphate <=> 6,7-Dimethyl-8-(D-ribityl)lumazine + 2 H2O + Orthophosphate (R04457, EC 2.5.1.78). Catalysed by 6,7-dimethyl-8-ribityllumazine synthase: ribH (MYY_0248).
7. 6,7-Dimethyl-8-(D-ribityl)lumazine => Riboflavin. 2 6,7-Dimethyl-8-(D-ribityl)lumazine <=> Riboflavin + 5-Amino-6-(1-D-ribitylamino)uracil (R00066, EC 2.5.1.9). Catalysed by riboflavin synthase: MYY_0250.
8. Riboflavin => FMN. ATP + Riboflavin <=> ADP + FMN (R00549, EC 2.7.1.26). Catalysed by riboflavin kinase / FMN adenylyltransferase: MYY_1158.
9. FMN => FAD. ATP + FMN <=> Diphosphate + FAD (R00161, EC 2.7.7.2). Catalysed by riboflavin kinase / FMN adenylyltransferase: MYY_1158.

Further reactions
Dimethylallyl diphosphate => Dimethylallyl phosphate. Dimethylallyl diphosphate + H2O <=> Dimethylallyl phosphate + Orthophosphate (R12896, EC 3.6.1.-). Catalysed by ADP-ribose diphosphatase: MYY_1216.
Prenol => Dimethylallyl phosphate. Prenol + ATP <=> Dimethylallyl phosphate + ADP (R12897, EC 2.7.1.-). Catalysed by hydroxyethylthiazole kinase: MYY_0753, MYY_0760.

Modules complete in this genome
Riboflavin biosynthesis, plants and bacteria, GTP => riboflavin/FMN/FAD (M00125)
